One subsystem of Phycisphaera-mikurensis (paromita98/RECONSTRUCTION-OF-GENOME-SCALE-METABOLIC-MODEL), a genome-scale metabolic model of Phycisphaera mikurensis: 3 reactions and 1 gene.

- H2O + NAD + D-Lactaldehyde -> 2 H+ + NADH + D-Lactate in the cytosol. (R)-Lactaldehyde:NAD+ 2-oxidoreductase (EC 1.2.1.47), encoded by NC_017080_1_3040676_3042103.
- 2 Cytochrome c3+ + D-Lactate -> Pyruvate + 2 H+ + 2 Cytochrome c2+ in the cytosol. (R)-Lactate:ferricytochrome-c 2-oxidoreductase (EC 1.1.2.4), no gene assigned.
- NAD + D-Lactaldehyde <-> H+ + NADH + 2-Oxopropanal in the cytosol. (R)-Lactaldehyde:NAD+ oxidoreductase (EC 1.1.1.21, 1.1.1.139), no gene assigned.

Subsystem: methylglyoxal degradation VI